33010.11 (emmamglass/PATHGENN): Propanoate metabolism
Organism: Cutibacterium avidum
6 reactions and 10 genes.
The model file names no subsystems; reactions are grouped by the subsystem or pathway that their identifiers have in BiGG, VMH, KEGG or MetaCyc, so a group may be only a fragment of its pathway.
The model names genes by KEGG entries, such as pra:PALO_06620. These are probably homologs, not this organism's own genes.

1. 2-Hydroxybutyrate:NAD+ oxidoreductase, EC 1.1.1.27
   2-Hydroxybutyrate + NAD <=> 2-Oxobutyrate + NADH + H+  (cytosol)
   Genes: pra:PALO_06620 or pra:PALO_01220 or pra:PALO_01225

2. Malonyl-Coa:Pyruvate Carboxytransferase, EC 2.1.3.1
   Malonyl-CoA + Pyruvate <=> Acetyl-CoA + Oxaloacetate  (cytosol)
   Genes: pra:PALO_00970 or pra:PALO_00960 or pra:PALO_00965 or pra:PALO_00975

3. (S)-2-Methyl-3-oxopropanoyl-CoA:pyruvate carboxyltransferase, EC 2.1.3.1
   D-methylmalonyl-CoA + Pyruvate <=> Propionyl-CoA + Oxaloacetate  (cytosol)
   Genes: pra:PALO_00960

4. Propionyladenylate:Coa Propionyltransferase, EC 6.2.1.1, 6.2.1.17
   CoA + Propionyladenylate <=> AMP + H+ + Propionyl-CoA  (cytosol)
   Genes: acij:JS278_01937 or aji:C0Z10_07930

5. PTAALT-RXN, EC 2.3.1.-, 2.3.1.222, 2.3.1.8
   Phosphate + Propionyl-CoA <=> Propionyl phosphate + CoA  (cytosol)
   Genes: alb:AEB_P3089

6. ATP:propanoate adenyltransferase, EC 6.2.1.1, 6.2.1.17
   Propionate + ATP => Propionyladenylate + PPi  (cytosol)
   Genes: acij:JS278_01937 or aji:C0Z10_07930